Fatty acid metabolism in Homo sapiens
Subsystem of blankName (QuantitativeBiology/ai-hackathon-humangem), a genome-scale metabolic model of Homo sapiens. It holds 51 reactions and 7 genes.

1. MAR20021
   mead acid + O2 + FMNH2 => H2O + 19-hydroxy-(5Z,8Z,11Z)-eicosatrienoate + FMN  (endoplasmic reticulum)
   Genes: CYP2E1

2. MAR20022
   O2 + FMNH2 + mead acid => 19-hydroxy-(5Z,8Z,11Z)-eicosatrienoate + H2O + FMN  (inner mitochondria)
   Genes: CYP2E1

3. MAR20023
   EPA + O2 + FMNH2 => H2O + FMN + 19-hydroxy-(5Z,8Z,11Z,14Z,17Z)-eicosapentaenoate  (endoplasmic reticulum)
   Genes: CYP2E1

4. MAR20024
   O2 + FMNH2 + EPA => H2O + FMN + 19-hydroxy-(5Z,8Z,11Z,14Z,17Z)-eicosapentaenoate  (inner mitochondria)
   Genes: CYP2E1

5. MAR20025
   DHA + O2 + FMNH2 => H2O + FMN + 21-hydroxy-(4Z,7Z,10Z,13Z,16Z,19Z)-docosahexaenoate  (endoplasmic reticulum)
   Genes: CYP2E1

6. MAR20026
   O2 + FMNH2 + DHA => H2O + FMN + 21-hydroxy-(4Z,7Z,10Z,13Z,16Z,19Z)-docosahexaenoate  (inner mitochondria)
   Genes: CYP2E1

7. MAR20027
   lauric acid + O2 + FMNH2 => H2O + FMN + 11-hydroxydodecanoate  (endoplasmic reticulum)
   Genes: CYP2E1

8. MAR20028
   O2 + FMNH2 + lauric acid => H2O + FMN + 11-hydroxydodecanoate  (inner mitochondria)
   Genes: CYP2E1

9. MAR20030
   O2 + FMNH2 + myristic acid => H2O + FMN + 13-hydroxytetradecanoate  (inner mitochondria)
   Genes: CYP2E1

10. MAR20031, EC 1.14.13.n7
   H+ + NADPH + O2 + PNP => H2O + NADP+ + 4-nitrocatechol  (endoplasmic reticulum)
   Genes: CYP2E1

11. MAR20032, EC 1.14.13.n7
   H+ + O2 + NADPH + PNP => H2O + 4-nitrocatechol + NADP+  (inner mitochondria)
   Genes: CYP2E1

12. MAR20046, EC 1.2.1.3
   H2O + NAD+ + hexadecenal => 2 H+ + NADH + (E)-hexadec-2-enoate  (endoplasmic reticulum)
   Genes: ALDH3A2

13. MAR20047, EC 1.2.1.3
   H2O + hexadecenal + NAD+ => 2 H+ + NADH + (E)-hexadec-2-enoate  (cytosol)
   Genes: ALDH3A2

14. MAR20048, EC 1.2.1.48
   2 H+ + NADH + palmitate => H2O + hexadecanal + NAD+  (endoplasmic reticulum)
   Genes: ALDH3A2

15. MAR20049
   H2O + NAD+ + 22-oxodocosanoate => 2 H+ + NADH + Docosanedioicacid  (endoplasmic reticulum)
   Genes: ALDH3A2

16. MAR20050
   H2O + NAD+ + 22-oxodocosanoate => 2 H+ + NADH + Docosanedioicacid  (cytosol)
   Genes: ALDH3A2

17. MAR20051
   H2O + NAD+ + 2(S)-pristanal => 2 H+ + NADH + pristanic acid  (endoplasmic reticulum)
   Genes: ALDH3A2

18. MAR20053, EC 1.2.1.48
   H2O + NAD+ + octadecanal => 2 H+ + NADH + stearate  (endoplasmic reticulum)
   Genes: ALDH3A2

19. MAR20054, EC 1.2.1.48
   H2O + NAD+ + octadecanal => 2 H+ + NADH + stearate  (cytosol)
   Genes: ALDH3A2

20. MAR20055, EC 1.2.1.3, 1.2.1.48, 1.2.1.5
   2 H+ + lauric acid + NADH => H2O + NAD+ + dodecanal  (endoplasmic reticulum)
   Genes: ALDH3A2

21. MAR20057, EC 1.2.1.3, 1.2.1.48, 1.2.1.5
   H2O + NAD+ + decanal => 2 H+ + NADH + decanoic acid  (endoplasmic reticulum)
   Genes: ALDH3A2

22. MAR20058, EC 1.2.1.3, 1.2.1.48, 1.2.1.5
   H2O + NAD+ + decanal => decanoic acid + 2 H+ + NADH  (cytosol)
   Genes: ALDH3A2

23. MAR20059, EC 1.2.1.48, 1.2.1.5
   H2O + NAD+ + tetradecanal => 2 H+ + myristic acid + NADH  (endoplasmic reticulum)
   Genes: ALDH3A2

24. MAR20029
   myristic acid + O2 + FMNH2 => H2O + FMN + 13-hydroxytetradecanoate  (endoplasmic reticulum)
   Genes: CYP2E1

25. MAR20060, EC 1.2.1.48, 1.2.1.5
   H2O + NAD+ + tetradecanal => 2 H+ + myristic acid + NADH  (cytosol)
   Genes: ALDH3A2

26. MAR20062, EC 1.2.1.3, 1.2.1.5
   H2O + NAD+ + heptanal => 2 H+ + NADH + heptylic acid  (endoplasmic reticulum)
   Genes: ALDH3A2

27. MAR20063, EC 1.2.1.3, 1.2.1.5
   H2O + NAD+ + heptanal => 2 H+ + heptylic acid + NADH  (cytosol)
   Genes: ALDH3A2

28. MAR20067, EC 1.1.1.1
   NAD+ + all-trans-4-hydroxyretinol => H+ + NADH + all-trans-4-hydroxyretinal  (cytosol)
   Genes: ADH1B

29. MAR20073
   H2O + N-(5Z,8Z,11Z,14Z-eicosatetraenoyl)-sphinganine => arachidonate + sphinganine  (endoplasmic reticulum)
   Genes: ACER3

30. MAR20074
   H2O + N-(5Z,8Z,11Z,14Z-eicosatetraenoyl)-sphinganine => sphinganine + arachidonate  (Golgi apparatus)
   Genes: ACER3

31. MAR20075
   H2O + N-(5Z,8Z,11Z,14Z-eicosatetraenoyl)-(4R)-hydroxysphinganine => arachidonate + phytosphingosine  (endoplasmic reticulum)
   Genes: ACER3

32. MAR20076
   H2O + N-(5Z,8Z,11Z,14Z-eicosatetraenoyl)-(4R)-hydroxysphinganine => phytosphingosine + arachidonate  (Golgi apparatus)
   Genes: ACER3

33. MAR20077
   H2O + N-(11Z-eicosenoyl)-sphing-4-enine => cis-gondoic acid + sphingosine  (endoplasmic reticulum)
   Genes: ACER3

34. MAR20078
   H2O + N-(11Z-eicosenoyl)-sphing-4-enine => sphingosine + cis-gondoic acid  (Golgi apparatus)
   Genes: ACER3

35. MAR20079
   H2O + N-(11Z-eicosenoyl)-sphinganine => cis-gondoic acid + sphinganine  (endoplasmic reticulum)
   Genes: ACER3

36. MAR20080
   H2O + N-(11Z-eicosenoyl)-sphinganine => sphinganine + cis-gondoic acid  (Golgi apparatus)
   Genes: ACER3

37. MAR20081
   H2O + N-(11Z-eicosenoyl)-(4R)-hydroxysphinganine => cis-gondoic acid + phytosphingosine  (endoplasmic reticulum)
   Genes: ACER3

38. MAR20082
   H2O + N-(11Z-eicosenoyl)-(4R)-hydroxysphinganine => phytosphingosine + cis-gondoic acid  (Golgi apparatus)
   Genes: ACER3

39. MAR20083
   H2O + N-(9Z-octadecenoyl)-sphing-4-enine => oleate + sphingosine  (endoplasmic reticulum)
   Genes: ACER3

40. MAR20084
   H2O + N-(9Z-octadecenoyl)-sphing-4-enine => sphingosine + elaidate  (Golgi apparatus)
   Genes: ACER3

41. MAR20085
   H2O + N-(9Z-octadecenoyl)-sphinganine => oleate + sphinganine  (endoplasmic reticulum)
   Genes: ACER3

42. MAR20086
   H2O + N-(9Z-octadecenoyl)-sphinganine => sphinganine + elaidate  (Golgi apparatus)
   Genes: ACER3

43. MAR20087
   H2O + N-(9Z-octadecenoyl)-(4R)-hydroxysphinganine => oleate + phytosphingosine  (endoplasmic reticulum)
   Genes: ACER3

44. MAR20088
   H2O + N-(9Z-octadecenoyl)-(4R)-hydroxysphinganine => phytosphingosine + elaidate  (Golgi apparatus)
   Genes: ACER3

45. MAR20093, EC 3.5.1.60, 3.5.1.99
   H2O + Hexadecenoyl Ethanolamide, C16:1-Ethanolamide (Delta 9) => ethanolamine + palmitate  (cytosol)
   Genes: NAAA

46. MAR20016, EC 1.2.1.48
   2 H+ + NADH + palmitate => H2O + hexadecanal + NAD+  (cytosol)
   Genes: ALDH3B2 or ALDH3B2 or ALDH3B1 or ALDH3A2

47. MAR20094, EC 3.5.1.99
   H2O + C12:0-Ethanolamide, Didecanoyl Ethanolamide => ethanolamine + lauric acid  (cytosol)
   Genes: NAAA

48. MAR20056, EC 1.2.1.3, 1.2.1.48, 1.2.1.5
   2 H+ + lauric acid + NADH => H2O + NAD+ + dodecanal  (cytosol)
   Genes: ALDH3A2

49. MAR20095, EC 3.5.1.99
   H2O + C14:0-Ethanolamide, Tetradecanoyl Ethanolamide => ethanolamine + myristic acid  (cytosol)
   Genes: NAAA

50. MAR20096, EC 3.5.1.23
   H2O + N-hexadecanoylsphing-4-enine => palmitate + sphingosine  (cytosol)
   Genes: NAAA

51. MAR20097, EC 3.5.1.23
   H2O + N-dodecanoylsphing-4-enine => lauric acid + sphingosine  (cytosol)
   Genes: NAAA